One subsystem of Path2Models BMID000000141162, a genome-scale metabolic model of Pseudomonas aeruginosa (strain PA7): 5 reactions and 11 genes.
The model assigns no subsystems; reactions are grouped by the KEGG pathway of their KEGG reaction, so a group may be only a fragment of its pathway. Arrows are two-way because the pipeline did not curate directions.

1. D-Ribulose-5-phosphate 3-epimerase, EC 5.1.3.1
   D-xylulose 5-phosphate(2-) <=> D-ribulose 5-phosphate(2-)  (intracellular)
   Genes: PSPA7_0751 or MetaCyc_GHMY_751_MONOMER
   KEGG R01529

2. ATP:D-xylulose 5-phosphotransferase, EC 2.7.1.17
   H(+) + D-xylulose 5-phosphate(2-) + ADP <=> ATP + D-Xylulose  (intracellular)
   Genes: PSPA7_2920
   KEGG R01639

3. UTP:alpha-D-glucose-1-phosphate uridylyltransferase, EC 2.7.7.9
   H(+) + diphosphate(3-) + UDP-D-glucose(2-) <=> H(+) + UTP (3-) + alpha-D-glucose 1-phosphate(2-)  (intracellular)
   Genes: PSPA7_3265 or MetaCyc_GHMY_3265_MONOMER
   KEGG R00289

4. UDP-glucose:NAD+ 6-oxidoreductase, EC 1.1.1.22
   H2O + UDP-D-glucose(2-) + 2 NAD(+) <=> 3 H(+) + 2 NADH(2-) + UDP-alpha-D-glucuronate(3-)  (intracellular)
   Genes: PSPA7_1586 or PSPA7_3266
   KEGG R00286

5. 2,5-dioxopentanoate:NADP+ 5-oxidoreductase, EC 1.2.1.-, 1.2.1.26, 1.2.1.3
   H2O + NADP(+) + 2,5-dioxopentanoate <=> 2 H(+) + 2-oxoglutarate + NADPH  (intracellular)
   Genes: PSPA7_1085 or PSPA7_3310 or PSPA7_4356 or PSPA7_5622
   KEGG R00264

Genes: PSPA7_0751, MetaCyc_GHMY_751_MONOMER, PSPA7_2920, PSPA7_3265, MetaCyc_GHMY_3265_MONOMER, PSPA7_1586, PSPA7_3266, PSPA7_1085, PSPA7_3310, PSPA7_4356, PSPA7_5622

Subsystem: Pentose and glucuronate interconversions